One subsystem of AGORA2 Enterococcus faecium ERV1, a genome-scale metabolic model of Enterococcus faecium ERV1, version 2.01: 4 reactions and 5 genes.

1. Erythrose 4-phosphate dehydrogenase, EC 1.2.1.72
   D-Erythrose 4-phosphate + H2O + NAD+ ⇌ 4-Phospho-D-erythronate + 2 H+ + NADH  (cytosol)
   Genes: 1134819.3.1020.peg or 1134819.3.677.peg

2. Erythronate 4-phosphate (4per) dehydrogenase, EC 1.1.1.290
   4-Phospho-D-erythronate + NAD+ ⇌ H+ + NADH + 2-Oxo-3-hydroxy-4-phosphobutanoate  (cytosol)
   Genes: 1134819.3.2824_4.peg or 1134819.3.76_4.peg

3. Pyridoxine biosynthesis glutamine amidotransferase, EC 2.4.2.-
   Glyceraldehyde 3-phosphate + L-glutamine + D-ribulose 5-phosphate(2-) → L-glutamate + 3 H2O + H+ + phosphate + Pyridoxal 5-phosphate  (cytosol)

4. Pyridoxal Kinase, EC 2.7.1.35
   ATP + Pyridoxal → ADP + H+ + Pyridoxal 5-phosphate  (cytosol)
   Genes: 1134819.3.39_12.peg

Subsystem: Vitamin B6 metabolism